biomass (sysbiolux/ISB705MetabolicNetworkModeling): Exchange and demand reactions
Organism: Homo sapiens
36 reactions.

Boundary reactions, cytosol, leaves the system: Phosphocreatine; 3-Dehydrochenodeoxychollyc acid; 7oxo-3alpha-hydroxy-5beta-cholan-24-oic acid; "3-Dehydrocholic acid; 3oxo-7alpha,12alpha-Dihydroxy-5beta-cholan-24-oic acid"; 3-dehydro-Deoxycholate; Cholic acid 3-sulfate; "Chenodeoxycholic acid-24glucuronide, CDCA-24G"; Deoxycholic acid 3-sulfate; Glycocholic acid 3-sulfate; Glycochenodeoxycholic acid 3-sulfate; Glycodeoxycholic acid 3-sulfate; Glycoursodeoxycholic acid 3-sulfate; Taurocholic acid 3-sulfate; Taurochenodeoxycholic acid 3-sulfate; Taurodeoxycholic acid 3-sulfate; Taurohyocholate; Tauroursodeoxycholic acid 3-sulfate; Ursodeoxycholic acid 3-sulfate; 5-S-Cysteinyldopa; "4-S-Glutathionyl-5,6-Dihydroxyindoline"; 3-dehydro-Lithocholate; "Lithocholic acid-24glucuronide, CDCA-24G"; Lithocholic acid 3-sulfate; "Chenodeoxycholic acid-3glucuronide, CDCA-3G"; "Lithocholic acid-3glucuronide, CDCA-3G"; "Hyodeoxycholic acid-6glucuronide, HDCA-6G"; "Hyodeoxycholic acid-24glucuronide, HDCA-24G"; Deoxycholic acid 3-glucuronide; "Deoxycholic acid-24glucuronide, CDA-24G"; "Hyocholic acid-6glucuronide, HCA-6G"; "Hyocholic acid-24glucuronide, HCA-24G"; (24S)-24-Hydroxycholesterol-24glucuronide.

Boundary reactions, Golgi apparatus, leaves the system: Sodium; Potassium.

Boundary reactions, mitochondrion, leaves the system: Biotin.

Boundary reactions, endoplasmic reticulum, both ways: Protein-Linked Serine Residue (Glycosaminoglycan Attachment Site).

Boundary reactions, nucleus, leaves the system: Sphingosine 1-phosphate.